One subsystem of AOryzifermentans (Anna-cell/mimeco), a genome-scale metabolic model of an organism or community that the file does not name: 12 reactions and 12 genes.

- Pyruvate + NAD + CoA => CO2 + NADH + Acetyl-CoA in the cytosol. pyruvate:NAD+ 2-oxidoreductase (CoA-acetylating) (EC 1.2.4.1), encoded by ((WP_035354178.1 or WP_063354007.1) and WP_089178949.1) or WP_006115285.1 or WP_089178363.1 or WP_089178679.1 or WP_089178747.1 or WP_089178948.1.
- NAD + Glycine + Tetrahydrofolate => CO2 + NH3 + NADH + 5-10-Methylenetetrahydrofolate in the cytosol. glycine synthase (EC 1.4.4.2), encoded by WP_193561120.1 or WP_089178363.1 or WP_089178747.1 or WP_089178948.1 or WP_089179674.1.
- NAD + Dihydrolipoamide <=> H+ + NADH + Lipoamide in the cytosol. Dihydrolipoamide:NAD+ oxidoreductase (EC 1.8.1.4, 1.6.4.3), encoded by WP_089178363.1 or WP_089178747.1 or WP_089178948.1.
- H+ + NAD + CoA + 2-Oxoadipate => CO2 + NADH + Glutaryl-CoA in the cytosol. 2-oxoadipate dehydrogenase complex (EC 1.2.4.2), encoded by WP_063354873.1 or WP_089178363.1 or WP_089178746.1 or WP_089178747.1 or WP_089178948.1.
- Isobutyryl-CoA + Dihydrolipoamide <=> CoA + S-(2-Methylpropionyl)-dihydrolipoamide in the cytosol. 2-methylpropanoyl-CoA:enzyme N6-(dihydrolipoyl)lysine S-(2-methylpropanoyl)transferase (EC 2.3.1.168), encoded by WP_006115285.1 or WP_089178746.1.
- Dihydrolipoamide + 2-Methylbutyryl-CoA <=> CoA + S-(2-Methylbutanoyl)-dihydrolipoamide in the cytosol. branched chain alpha-keto acid dehydrogenase E2 subunit (din3) (EC 2.3.1.168), encoded by WP_006115285.1 or WP_089178746.1.
- Isovaleryl-CoA + Dihydrolipoamide <=> CoA + S-(3-Methylbutanoyl)-dihydrolipoamide in the cytosol. branched chain alpha-keto acid dehydrogenase E2 subunit (din3) (EC 2.3.1.168), encoded by WP_006115285.1 or WP_089178746.1.
- Dihydrolipoamide + 2-Methylbutyryl-CoA <=> CoA + S-(2-Methylbutanoyl)-dihydrolipoamide-E in the cytosol. (S)-2-methylbutanoyl-CoA:enzyme N6-(dihydrolipoyl)lysine S-(2-methylbutanoyl)transferase (EC 2.3.1.168), encoded by WP_006115285.1 or WP_089178746.1.
- NAD + Dihydrolipolprotein <=> H+ + NADH + Lipoylprotein in the cytosol. dihydrolipoylprotein:NAD+ oxidoreductase (EC 1.8.1.4, 1.6.4.3), encoded by WP_089178363.1 or WP_089178747.1 or WP_089178948.1.
- Isovaleryl-CoA + Dihydrolipoamide <=> CoA + S-(3-Methylbutanoyl)-dihydrolipoamide-E in the cytosol. 3-methylbutanoyl-CoA:enzyme N6-(dihydrolipoyl)lysine S-(3-methylbutanoyl)transferase (EC 2.3.1.168), encoded by WP_006115285.1 or WP_089178746.1.
- NAD + 2-Oxoglutarate + CoA => CO2 + NADH + Succinyl-CoA in the cytosol. 2-Oxoglutarate dehydrogenase complex (EC 1.2.4.2), encoded by WP_063354873.1 or WP_089178363.1 or WP_089178746.1 or WP_089178747.1 or WP_089178948.1.
- NAD + Dihydrolipoamide-E <=> H+ + NADH + Enzyme N6-(lipoyl)lysine in the cytosol. enzyme N6-(dihydrolipoyl)lysine:NAD+ oxidoreductase (EC 1.8.1.4, 1.6.4.3), encoded by WP_089178363.1 or WP_089178747.1 or WP_089178948.1.

Genes: WP_035354178.1, WP_063354007.1, WP_089178949.1, WP_006115285.1, WP_089178363.1, WP_089178679.1, WP_089178747.1, WP_089178948.1, WP_193561120.1, WP_089179674.1, WP_063354873.1, WP_089178746.1

Subsystem: 2-oxoisovalerate decarboxylation to isobutanoyl-CoA